A KEGG organism pathway
Organism: Paludisphaera borealis (Prokaryotes > Bacteria > Planctomycetota > Paludisphaera) (part 1 of 3)
Projected from a reference pathway through KEGG orthologs, so not all of it need apply to this organism.

## Reaction sequence 1
(1) Pyruvate <=> (S)-2-Acetolactate. (S)-2-Acetolactate + CO2 <=> 2 Pyruvate (R00226, EC 2.2.1.6). Catalysed by acetolactate synthase I/II/III large subunit: ilvG (BSF38_01224), ilvB (BSF38_02440); acetolactate synthase I/III small subunit: ilvH (BSF38_05610).
(2) (S)-2-Acetolactate <=> 3-Hydroxy-3-methyl-2-oxobutanoic acid (R05071, EC 1.1.1.86). Catalysed by ketol-acid reductoisomerase: ilvC (BSF38_05611).
(3) 3-Hydroxy-3-methyl-2-oxobutanoic acid <=> (R)-2,3-Dihydroxy-3-methylbutanoate. (R)-2,3-Dihydroxy-3-methylbutanoate + NADP+ <=> 3-Hydroxy-3-methyl-2-oxobutanoic acid + NADPH + H+ (R04440, EC 1.1.1.86). Catalysed by ketol-acid reductoisomerase: ilvC.
  Alternative to steps 2-3: (S)-2-Acetolactate => (R)-2,3-Dihydroxy-3-methylbutanoate. (R)-2,3-Dihydroxy-3-methylbutanoate + NADP+ <=> (S)-2-Acetolactate + NADPH + H+ (R04439, EC 1.1.1.86). Catalysed by ketol-acid reductoisomerase: ilvC.
(4) (R)-2,3-Dihydroxy-3-methylbutanoate <=> 3-Methyl-2-oxobutanoic acid. (R)-2,3-Dihydroxy-3-methylbutanoate <=> 3-Methyl-2-oxobutanoic acid + H2O (R04441, EC 4.2.1.9). Catalysed by dihydroxy-acid dehydratase: ilvD_1 (BSF38_04741).
(5) 3-Methyl-2-oxobutanoic acid <=> L-Valine. L-Valine + 2-Oxoglutarate <=> 3-Methyl-2-oxobutanoic acid + L-Glutamate (R01214, EC 2.6.1.42). Catalysed by branched-chain amino acid aminotransferase: ilvE_1 (BSF38_00814), ilvE_2 (BSF38_01164).
(6) New starting compound: 2-Oxobutanoate <=> (S)-2-Aceto-2-hydroxybutanoate. Pyruvate + 2-Oxobutanoate <=> (S)-2-Aceto-2-hydroxybutanoate + CO2 (R08648, EC 2.2.1.6). Catalysed by acetolactate synthase I/II/III large subunit: ilvG, ilvB; acetolactate synthase I/III small subunit: ilvH.
(7) (S)-2-Aceto-2-hydroxybutanoate <=> (R)-3-Hydroxy-3-methyl-2-oxopentanoate (R05069, EC 1.1.1.86). Catalysed by ketol-acid reductoisomerase: ilvC.
(8) (R)-3-Hydroxy-3-methyl-2-oxopentanoate <=> (R)-2,3-Dihydroxy-3-methylpentanoate. (R)-2,3-Dihydroxy-3-methylpentanoate + NADP+ <=> (R)-3-Hydroxy-3-methyl-2-oxopentanoate + NADPH + H+ (R05068, EC 1.1.1.86). Catalysed by ketol-acid reductoisomerase: ilvC.
(9) (R)-2,3-Dihydroxy-3-methylpentanoate <=> (S)-3-Methyl-2-oxopentanoic acid. (R)-2,3-Dihydroxy-3-methylpentanoate <=> (S)-3-Methyl-2-oxopentanoic acid + H2O (R05070, EC 4.2.1.9). Catalysed by dihydroxy-acid dehydratase: ilvD_1.
(10) (S)-3-Methyl-2-oxopentanoic acid <=> L-Isoleucine. L-Isoleucine + 2-Oxoglutarate <=> (S)-3-Methyl-2-oxopentanoic acid + L-Glutamate (R02199, EC 2.6.1.42). Catalysed by branched-chain amino acid aminotransferase: ilvE_1, ilvE_2.

## Reaction sequence 2
(1) L-Aspartate <=> 4-Phospho-L-aspartate. ATP + L-Aspartate <=> ADP + 4-Phospho-L-aspartate (R00480, EC 2.7.2.4). Catalysed by aspartate kinase: BSF38_03091.
(2) 4-Phospho-L-aspartate <=> L-Aspartate 4-semialdehyde. L-Aspartate 4-semialdehyde + Orthophosphate + NADP+ <=> 4-Phospho-L-aspartate + NADPH + H+ (R02291, EC 1.2.1.11). Catalysed by aspartate-semialdehyde dehydrogenase: asd (BSF38_04755).
(3) L-Aspartate 4-semialdehyde <=> (2S,4S)-4-Hydroxy-2,3,4,5-tetrahydrodipicolinate. L-Aspartate 4-semialdehyde + Pyruvate <=> (2S,4S)-4-Hydroxy-2,3,4,5-tetrahydrodipicolinate + H2O (R10147, EC 4.3.3.7). Catalysed by 4-hydroxy-tetrahydrodipicolinate synthase: dapA (BSF38_05231), BSF38_10035.
(4) (2S,4S)-4-Hydroxy-2,3,4,5-tetrahydrodipicolinate <=> 2,3,4,5-Tetrahydrodipicolinate. 2,3,4,5-Tetrahydrodipicolinate + NAD+ + H2O <=> (2S,4S)-4-Hydroxy-2,3,4,5-tetrahydrodipicolinate + NADH + H+ (R04198, EC 1.17.1.8). Catalysed by 4-hydroxy-tetrahydrodipicolinate reductase: dapB (BSF38_01584). Alternatively: 2,3,4,5-Tetrahydrodipicolinate + NADP+ + H2O <=> (2S,4S)-4-Hydroxy-2,3,4,5-tetrahydrodipicolinate + NADPH + H+ (R04199, EC 1.17.1.8). Catalysed by 4-hydroxy-tetrahydrodipicolinate reductase: dapB.
(5) 2,3,4,5-Tetrahydrodipicolinate <=> LL-2,6-Diaminoheptanedioate. LL-2,6-Diaminoheptanedioate + 2-Oxoglutarate <=> 2,3,4,5-Tetrahydrodipicolinate + L-Glutamate + H2O (R07613, EC 2.6.1.83). Catalysed by LL-diaminopimelate aminotransferase: dapL (BSF38_00047).
(6) LL-2,6-Diaminoheptanedioate <=> meso-2,6-Diaminoheptanedioate (R02735, EC 5.1.1.7). Catalysed by diaminopimelate epimerase: dapF (BSF38_04693).
(7) meso-2,6-Diaminoheptanedioate <=> L-Lysine. meso-2,6-Diaminoheptanedioate <=> L-Lysine + CO2 (R00451, EC 4.1.1.20). Catalysed by diaminopimelate decarboxylase: lysA (BSF38_03072).

## Reaction sequence 3 (genes listed for only part of it)
(1) Geranylgeranyl diphosphate <=> Prephytoene diphosphate. 2 Geranylgeranyl diphosphate <=> Diphosphate + Prephytoene diphosphate (R02065, EC 2.5.1.32). Catalysed by 15-cis-phytoene synthase: crtB_1 (BSF38_05208).
(2) Prephytoene diphosphate <=> 15-cis-Phytoene. Prephytoene diphosphate <=> Diphosphate + 15-cis-Phytoene (R04218, EC 2.5.1.32). Catalysed by 15-cis-phytoene synthase: crtB_1.
(3) 15-cis-Phytoene <=> 15,9'-dicis-Phytofluene. Reaction R09653. No gene is listed for this step.
(4) 15,9'-dicis-Phytofluene <=> 9,15,9'-tricis-zeta-Carotene. Reaction R09654. No gene is listed for this step.
(5) 9,15,9'-tricis-zeta-Carotene <=> 9,9'-dicis-zeta-Carotene. Reaction R09655. No gene is listed for this step.
(6) 9,9'-dicis-zeta-Carotene <=> 7,9,9'-tricis-Neurosporene. Reaction R09656. No gene is listed for this step.
(7) 7,9,9'-tricis-Neurosporene <=> 7,9,7',9'-tetracis-Lycopene. Reaction R09658. No gene is listed for this step.
(8) 7,9,7',9'-tetracis-Lycopene <=> Lycopene. Reaction R07512. No gene is listed for this step.
(9) From the product of step 2: 15-cis-Phytoene <=> all-trans-Phytofluene. 15-cis-Phytoene + Acceptor <=> all-trans-Phytofluene + Reduced acceptor (R09692, EC 1.3.99.28, 1.3.99.29, 1.3.99.31). Catalysed by phytoene desaturase: carC (BSF38_05170).
(10) all-trans-Phytofluene <=> all-trans-zeta-Carotene. all-trans-Phytofluene + Acceptor <=> all-trans-zeta-Carotene + Reduced acceptor (R04787, EC 1.3.99.28, 1.3.99.29, 1.3.99.31). Catalysed by phytoene desaturase: carC.
(11) all-trans-zeta-Carotene <=> all-trans-Neurosporene. all-trans-zeta-Carotene + Reduced acceptor + Oxygen <=> all-trans-Neurosporene + 2 H2O + Acceptor (R04798, EC 1.3.99.26, 1.3.99.28, 1.3.99.31). Catalysed by phytoene desaturase: carC.
(12) all-trans-Neurosporene <=> Lycopene. all-trans-Neurosporene + Reduced acceptor + Oxygen <=> Lycopene + Acceptor + 2 H2O (R04800, EC 1.3.99.26, 1.3.99.31). Catalysed by phytoene desaturase: carC.

## Reaction sequence 4
(1) D-Glucose 1-phosphate <=> ADP-glucose. ATP + D-Glucose 1-phosphate <=> Diphosphate + ADP-glucose (R00948, EC 2.7.7.27). Catalysed by glucose-1-phosphate adenylyltransferase: glgC_1 (BSF38_02994), glgC_2 (BSF38_04164).
(2) ADP-glucose <=> Amylose. ADP-glucose + Amylose <=> ADP + Amylose (R02421, EC 2.4.1.21). Catalysed by starch synthase: BSF38_04992.
(3) Amylose <=> Starch (R02110, EC 2.4.1.18). Catalysed by 1,4-alpha-glucan branching enzyme: BSF38_04644; 1,4-alpha-glucan branching enzyme: BSF38_05238.
(4) Starch <=> Maltodextrin. Starch + n H2O <=> (n+1) Maltodextrin (R11261, EC 3.2.1.68). Catalysed by isoamylase: BSF38_01066, BSF38_02412.
(5) Maltodextrin <=> 1-alpha-D-[(1->4)-alpha-D-Glucosyl](n-1)-alpha-D-glucopyranoside (R01824, EC 5.4.99.15). Catalysed by (1->4)-alpha-D-glucan 1-alpha-D-glucosylmutase: BSF38_02411.
(6) 1-alpha-D-[(1->4)-alpha-D-Glucosyl](n-1)-alpha-D-glucopyranoside <=> alpha,alpha-Trehalose. 1-alpha-D-[(1->4)-alpha-D-Glucosyl](n-1)-alpha-D-glucopyranoside + H2O <=> alpha,alpha-Trehalose + Maltodextrin (R11256, EC 3.2.1.141). Catalysed by maltooligosyltrehalose trehalohydrolase: BSF38_02409.

## Reaction sequence 5
(1) L-Valine <=> 3-Methyl-2-oxobutanoic acid. Reaction R01214 (ilvE_1, ilvE_2), as in step 5 of reaction sequence 1.
(2) 3-Methyl-2-oxobutanoic acid <=> 2-Dehydropantoate. 5,10-Methylenetetrahydrofolate + 3-Methyl-2-oxobutanoic acid + H2O <=> Tetrahydrofolate + 2-Dehydropantoate (R01226, EC 2.1.2.11). Catalysed by 3-methyl-2-oxobutanoate hydroxymethyltransferase: panB (BSF38_04930).
(3) 2-Dehydropantoate <=> (R)-Pantoate. (R)-Pantoate + NADP+ <=> 2-Dehydropantoate + NADPH + H+ (R02472, EC 1.1.1.169). Catalysed by 2-dehydropantoate 2-reductase: BSF38_03013.
(4) New starting compound: L-Aspartate <=> beta-Alanine. L-Aspartate <=> beta-Alanine + CO2 (R00489, EC 4.1.1.11). Catalysed by aspartate 1-decarboxylase: panD (BSF38_03705).
(5) (R)-Pantoate + beta-Alanine <=> Pantothenate. ATP + (R)-Pantoate + beta-Alanine <=> AMP + Diphosphate + Pantothenate (R02473, EC 6.3.2.1). Catalysed by pantoate--beta-alanine ligase: panC (BSF38_03704).

## Reaction sequence 6
(1) 3-Methyl-2-oxobutanoic acid + Acetyl-CoA <=> alpha-Isopropylmalate. alpha-Isopropylmalate + CoA <=> Acetyl-CoA + 3-Methyl-2-oxobutanoic acid + H2O (R01213, EC 2.3.3.13). Catalysed by 2-isopropylmalate synthase: cimA (BSF38_00972), leuA (BSF38_04259).
(2) alpha-Isopropylmalate <=> (2R,3S)-3-Isopropylmalate. alpha-Isopropylmalate <=> 2-Isopropylmaleate + H2O (R03968, EC 4.2.1.33). Catalysed by 3-isopropylmalate/(R)-2-methylmalate dehydratase large subunit: leuC (BSF38_05787); 3-isopropylmalate/(R)-2-methylmalate dehydratase small subunit: leuD1 (BSF38_05788). Then: (2R,3S)-3-Isopropylmalate <=> 2-Isopropylmaleate + H2O (R04001, EC 4.2.1.33). Catalysed by 3-isopropylmalate/(R)-2-methylmalate dehydratase large subunit: leuC; 3-isopropylmalate/(R)-2-methylmalate dehydratase small subunit: leuD1.
(3) (2R,3S)-3-Isopropylmalate => 4-Methyl-2-oxopentanoate. (2R,3S)-3-Isopropylmalate + NAD+ <=> (2S)-2-Isopropyl-3-oxosuccinate + NADH + H+ (R04426, EC 1.1.1.85). Catalysed by 3-isopropylmalate dehydrogenase: dmlA (BSF38_04834). Then: 4-Methyl-2-oxopentanoate + CO2 <=> (2S)-2-Isopropyl-3-oxosuccinate (R01652). Non-enzymatic.

## Reaction sequence 7
(1) D-Glucose 1-phosphate <=> dTDP-glucose. dTTP + D-Glucose 1-phosphate <=> Diphosphate + dTDP-glucose (R02328, EC 2.7.7.24). Catalysed by glucose-1-phosphate thymidylyltransferase: rmlA (BSF38_10008).
(2) dTDP-glucose <=> dTDP-4-oxo-6-deoxy-D-glucose. dTDP-glucose <=> dTDP-4-oxo-6-deoxy-D-glucose + H2O (R06513, EC 4.2.1.46). Catalysed by dTDP-glucose 4,6-dehydratase: rfbB_1 (BSF38_01587), rfbB_2 (BSF38_03322).
(3) dTDP-4-oxo-6-deoxy-D-glucose <=> dTDP-4-dehydro-beta-L-rhamnose (R06514, EC 5.1.3.13). Catalysed by dTDP-4-dehydrorhamnose 3,5-epimerase: BSF38_03055, rmlC (BSF38_10019).
(4) dTDP-4-dehydro-beta-L-rhamnose <=> dTDP-L-rhamnose. dTDP-L-rhamnose + NADP+ <=> dTDP-4-dehydro-beta-L-rhamnose + NADPH + H+ (R02777, EC 1.1.1.133). Catalysed by dTDP-4-dehydrorhamnose reductase: rmlD_1 (BSF38_01519), rmlD_2 (BSF38_05172).

## Reaction sequence 8
(1) L-Serine <=> O-Acetyl-L-serine. L-Serine + Acetyl-CoA <=> O-Acetyl-L-serine + CoA (R00586, EC 2.3.1.30). Catalysed by serine O-acetyltransferase: cysE (BSF38_04748).
(2) O-Acetyl-L-serine + Hydrogen sulfide <=> L-Cysteine. O-Acetyl-L-serine + Hydrogen sulfide <=> L-Cysteine + Acetate (R00897, EC 2.5.1.47). Catalysed by cysteine synthase: cysK1 (BSF38_00431).

## Reaction sequence 9 (genes listed for only part of it)
(1) GTP <=> 2,5-Diamino-6-(5-phospho-D-ribosylamino)pyrimidin-4(3H)-one. GTP + 4 H2O <=> Formate + 2,5-Diamino-6-(5-phospho-D-ribosylamino)pyrimidin-4(3H)-one + 2 Orthophosphate (R00425, EC 3.5.4.25). Catalysed by 3,4-dihydroxy 2-butanone 4-phosphate synthase / GTP cyclohydrolase II: ribBA (BSF38_03802).
(2) 2,5-Diamino-6-(5-phospho-D-ribosylamino)pyrimidin-4(3H)-one <=> 5-Amino-6-(5'-phosphoribosylamino)uracil. 2,5-Diamino-6-(5-phospho-D-ribosylamino)pyrimidin-4(3H)-one + H2O <=> 5-Amino-6-(5'-phosphoribosylamino)uracil + Ammonia (R03459, EC 3.5.4.26). Catalysed by diaminohydroxyphosphoribosylaminopyrimidine deaminase / 5-amino-6-(5-phosphoribosylamino)uracil reductase: ribD (BSF38_01121).
(3) 5-Amino-6-(5'-phosphoribosylamino)uracil <=> 5-Amino-6-(5'-phospho-D-ribitylamino)uracil. 5-Amino-6-(5'-phospho-D-ribitylamino)uracil + NADP+ <=> 5-Amino-6-(5'-phosphoribosylamino)uracil + NADPH + H+ (R03458, EC 1.1.1.193). Catalysed by diaminohydroxyphosphoribosylaminopyrimidine deaminase / 5-amino-6-(5-phosphoribosylamino)uracil reductase: ribD.
(4) 5-Amino-6-(5'-phospho-D-ribitylamino)uracil <=> 5-Amino-6-(1-D-ribitylamino)uracil. Reaction R07280. No gene is listed for this step.
(5) New starting compound: D-Ribulose 5-phosphate <=> L-3,4-Dihydroxybutan-2-one 4-phosphate. D-Ribulose 5-phosphate <=> L-3,4-Dihydroxybutan-2-one 4-phosphate + Formate (R07281, EC 4.1.99.12). Catalysed by 3,4-dihydroxy 2-butanone 4-phosphate synthase / GTP cyclohydrolase II: ribBA.
(6) 5-Amino-6-(1-D-ribitylamino)uracil + L-3,4-Dihydroxybutan-2-one 4-phosphate <=> 6,7-Dimethyl-8-(D-ribityl)lumazine. 5-Amino-6-(1-D-ribitylamino)uracil + L-3,4-Dihydroxybutan-2-one 4-phosphate <=> 6,7-Dimethyl-8-(D-ribityl)lumazine + 2 H2O + Orthophosphate (R04457, EC 2.5.1.78). Catalysed by 6,7-dimethyl-8-ribityllumazine synthase: ribH (BSF38_01075).
(7) 6,7-Dimethyl-8-(D-ribityl)lumazine <=> Riboflavin. 2 6,7-Dimethyl-8-(D-ribityl)lumazine <=> Riboflavin + 5-Amino-6-(1-D-ribitylamino)uracil (R00066, EC 2.5.1.9). Catalysed by riboflavin synthase: ribE (BSF38_03413).
(8) Riboflavin <=> FMN. ATP + Riboflavin <=> ADP + FMN (R00549, EC 2.7.1.26). Catalysed by riboflavin kinase / FMN adenylyltransferase: ribF (BSF38_02294).
(9) FMN <=> FAD. ATP + FMN <=> Diphosphate + FAD (R00161, EC 2.7.7.2). Catalysed by riboflavin kinase / FMN adenylyltransferase: ribF.

## Reaction sequence 10 (genes listed for only part of it)
(1) L-Glutamate <=> L-Glutamyl-tRNA(Glu). tRNA(Glu) + L-Glutamate + ATP <=> L-Glutamyl-tRNA(Glu) + Diphosphate + AMP (R05578, EC 6.1.1.17, 6.1.1.24). Catalysed by glutamyl-tRNA synthetase: gltX_1 (BSF38_04325), gltX_2 (BSF38_05458).
(2) L-Glutamyl-tRNA(Glu) <=> (S)-4-Amino-5-oxopentanoate. Reaction R04109. No gene is listed for this step.
(3) (S)-4-Amino-5-oxopentanoate <=> 5-Aminolevulinate. 5-Aminolevulinate <=> (S)-4-Amino-5-oxopentanoate (R02272, EC 5.4.3.8). Catalysed by glutamate-1-semialdehyde 2,1-aminomutase: hemL_1 (BSF38_00595), hemL_2 (BSF38_03828).
(4) 5-Aminolevulinate <=> Porphobilinogen. 2 5-Aminolevulinate <=> Porphobilinogen + 2 H2O (R00036, EC 4.2.1.24). Catalysed by porphobilinogen synthase: hemB (BSF38_03829).
(5) Porphobilinogen <=> Hydroxymethylbilane. 4 Porphobilinogen + H2O <=> Hydroxymethylbilane + 4 Ammonia (R00084, EC 2.5.1.61). Catalysed by hydroxymethylbilane synthase: hemC (BSF38_05758).
(6) Hydroxymethylbilane <=> Uroporphyrinogen III. Hydroxymethylbilane <=> Uroporphyrinogen III + H2O (R03165, EC 4.2.1.75). Catalysed by uroporphyrinogen-III synthase: BSF38_03042; uroporphyrinogen III methyltransferase / synthase: nasF (BSF38_00963).
(7) Uroporphyrinogen III <=> Coproporphyrinogen III. Uroporphyrinogen III <=> Coproporphyrinogen III + 4 CO2 (R03197, EC 4.1.1.37). Catalysed by uroporphyrinogen decarboxylase: hemE (BSF38_01273).
(8) Coproporphyrinogen III <=> Protoporphyrinogen IX. Reaction R03220 or R06895. No gene is listed for this step.
(9) Protoporphyrinogen IX <=> Protoporphyrin. Protoporphyrinogen IX + 3 Oxygen <=> Protoporphyrin + 3 Hydrogen peroxide (R03222, EC 1.3.3.4). Catalysed by protoporphyrinogen/coproporphyrinogen III oxidase: hemY (BSF38_01272).
(10) Protoporphyrin <=> Heme. Protoporphyrin + Fe2+ <=> Heme + 2 H+ (R00310, EC 4.98.1.1). Catalysed by protoporphyrin/coproporphyrin ferrochelatase: hemH (BSF38_02762).

## Reaction sequence 11 (genes listed for only part of it)
(1) D-Glyceraldehyde 3-phosphate + Pyruvate <=> 1-Deoxy-D-xylulose 5-phosphate. Pyruvate + D-Glyceraldehyde 3-phosphate <=> 1-Deoxy-D-xylulose 5-phosphate + CO2 (R05636, EC 2.2.1.7). Catalysed by 1-deoxy-D-xylulose-5-phosphate synthase: dxs (BSF38_03626).
(2) 1-Deoxy-D-xylulose 5-phosphate <=> 2-C-Methyl-D-erythritol 4-phosphate. 2-C-Methyl-D-erythritol 4-phosphate + NADP+ <=> 1-Deoxy-D-xylulose 5-phosphate + NADPH + H+ (R05688, EC 1.1.1.267). Catalysed by 1-deoxy-D-xylulose-5-phosphate reductoisomerase: dxr (BSF38_04843).
(3) 2-C-Methyl-D-erythritol 4-phosphate <=> 4-(Cytidine 5'-diphospho)-2-C-methyl-D-erythritol. 2-C-Methyl-D-erythritol 4-phosphate + CTP <=> 4-(Cytidine 5'-diphospho)-2-C-methyl-D-erythritol + Diphosphate (R05633, EC 2.7.7.60). Catalysed by 2-C-methyl-D-erythritol 4-phosphate cytidylyltransferase: ispD (BSF38_01612).
(4) 4-(Cytidine 5'-diphospho)-2-C-methyl-D-erythritol <=> 2-Phospho-4-(cytidine 5'-diphospho)-2-C-methyl-D-erythritol. 4-(Cytidine 5'-diphospho)-2-C-methyl-D-erythritol + ATP <=> 2-Phospho-4-(cytidine 5'-diphospho)-2-C-methyl-D-erythritol + ADP (R05634, EC 2.7.1.148). Catalysed by 4-diphosphocytidyl-2-C-methyl-D-erythritol kinase: ispE (BSF38_05675).
(5) 2-Phospho-4-(cytidine 5'-diphospho)-2-C-methyl-D-erythritol <=> 2-C-Methyl-D-erythritol 2,4-cyclodiphosphate. 2-Phospho-4-(cytidine 5'-diphospho)-2-C-methyl-D-erythritol <=> 2-C-Methyl-D-erythritol 2,4-cyclodiphosphate + CMP (R05637, EC 4.6.1.12). Catalysed by 2-C-methyl-D-erythritol 2,4-cyclodiphosphate synthase: ispF (BSF38_04018).
(6) 2-C-Methyl-D-erythritol 2,4-cyclodiphosphate <=> 1-Hydroxy-2-methyl-2-butenyl 4-diphosphate. 2-C-Methyl-D-erythritol 2,4-cyclodiphosphate + 2 Reduced ferredoxin <=> 1-Hydroxy-2-methyl-2-butenyl 4-diphosphate + H2O + 2 Oxidized ferredoxin (R08689, EC 1.17.7.1). Catalysed by (E)-4-hydroxy-3-methylbut-2-enyl-diphosphate synthase: ispG (BSF38_01734). Alternatively: 1-Hydroxy-2-methyl-2-butenyl 4-diphosphate + H2O + Oxidized flavodoxin <=> 2-C-Methyl-D-erythritol 2,4-cyclodiphosphate + Reduced flavodoxin (R10859, EC 1.17.7.3). Catalysed by (E)-4-hydroxy-3-methylbut-2-enyl-diphosphate synthase: ispG.
(7) 1-Hydroxy-2-methyl-2-butenyl 4-diphosphate <=> Isopentenyl diphosphate. 1-Hydroxy-2-methyl-2-butenyl 4-diphosphate + 2 Reduced ferredoxin + 2 H+ <=> Isopentenyl diphosphate + 2 Oxidized ferredoxin + H2O (R05884, EC 1.17.7.4). Catalysed by 4-hydroxy-3-methylbut-2-en-1-yl diphosphate reductase: ispH (BSF38_04568).
(8) Isopentenyl diphosphate <=> Dimethylallyl diphosphate. Reaction R01123. No gene is listed for this step.

## Reaction sequence 12 (genes listed for only part of it)
(1) Phosphoenolpyruvate + D-Erythrose 4-phosphate <=> 2-Dehydro-3-deoxy-D-arabino-heptonate 7-phosphate. Phosphoenolpyruvate + D-Erythrose 4-phosphate + H2O <=> 2-Dehydro-3-deoxy-D-arabino-heptonate 7-phosphate + Orthophosphate (R01826, EC 2.5.1.54). Catalysed by 3-deoxy-7-phosphoheptulonate synthase: aroF_1 (BSF38_02745), aroF_2 (BSF38_04192).
(2) 2-Dehydro-3-deoxy-D-arabino-heptonate 7-phosphate <=> 3-Dehydroquinate. Reaction R03083. No gene is listed for this step.
(3) 3-Dehydroquinate <=> 3-Dehydroshikimate. 3-Dehydroquinate <=> 3-Dehydroshikimate + H2O (R03084, EC 4.2.1.10). Catalysed by 3-dehydroquinate dehydratase / shikimate dehydrogenase: aroE_2 (BSF38_04895).
(4) 3-Dehydroshikimate <=> Shikimate. Shikimate + NADP+ <=> 3-Dehydroshikimate + NADPH + H+ (R02413, EC 1.1.1.25). Catalysed by 3-dehydroquinate dehydratase / shikimate dehydrogenase: aroE_2.
(5) Shikimate <=> Shikimate 3-phosphate. ATP + Shikimate <=> ADP + Shikimate 3-phosphate (R02412, EC 2.7.1.71). Catalysed by shikimate kinase: aroK (BSF38_04896).
(6) Shikimate 3-phosphate <=> 5-O-(1-Carboxyvinyl)-3-phosphoshikimate. Phosphoenolpyruvate + Shikimate 3-phosphate <=> Orthophosphate + 5-O-(1-Carboxyvinyl)-3-phosphoshikimate (R03460, EC 2.5.1.19). Catalysed by 3-phosphoshikimate 1-carboxyvinyltransferase: aroA (BSF38_05534).
(7) 5-O-(1-Carboxyvinyl)-3-phosphoshikimate <=> Chorismate. 5-O-(1-Carboxyvinyl)-3-phosphoshikimate <=> Chorismate + Orthophosphate (R01714, EC 4.2.3.5). Catalysed by chorismate synthase: aroC (BSF38_04275).

## Reaction sequence 13
(1) Chorismate <=> Anthranilate. Chorismate + Ammonia <=> Anthranilate + Pyruvate + H2O (R00985, EC 4.1.3.27). Catalysed by anthranilate synthase component I: trpE (BSF38_01448). Alternatively: Chorismate + L-Glutamine <=> Anthranilate + Pyruvate + L-Glutamate (R00986, EC 4.1.3.27). Catalysed by anthranilate synthase component I: trpE.
(2) Anthranilate <=> N-(5-Phospho-D-ribosyl)anthranilate. N-(5-Phospho-D-ribosyl)anthranilate + Diphosphate <=> Anthranilate + 5-Phospho-alpha-D-ribose 1-diphosphate (R01073, EC 2.4.2.18). Catalysed by anthranilate phosphoribosyltransferase: trpGD (BSF38_02246).
(3) N-(5-Phospho-D-ribosyl)anthranilate <=> 1-(2-Carboxyphenylamino)-1-deoxy-D-ribulose 5-phosphate (R03509, EC 5.3.1.24). Catalysed by phosphoribosylanthranilate isomerase: trpF (BSF38_02877).
(4) 1-(2-Carboxyphenylamino)-1-deoxy-D-ribulose 5-phosphate <=> Indoleglycerol phosphate. 1-(2-Carboxyphenylamino)-1-deoxy-D-ribulose 5-phosphate <=> Indoleglycerol phosphate + CO2 + H2O (R03508, EC 4.1.1.48). Catalysed by indole-3-glycerol phosphate synthase: trpC (BSF38_00207).
(5) Indoleglycerol phosphate <=> L-Tryptophan. L-Serine + Indoleglycerol phosphate <=> L-Tryptophan + D-Glyceraldehyde 3-phosphate + H2O (R02722, EC 4.2.1.20). Catalysed by tryptophan synthase alpha chain: trpA (BSF38_02634); tryptophan synthase beta chain: trpB (BSF38_02635).

## Reaction sequence 14 (genes listed for only part of it)
(1) 5-Phospho-alpha-D-ribose 1-diphosphate <=> 1-(5-Phospho-D-ribosyl)-ATP. 1-(5-Phospho-D-ribosyl)-ATP + Diphosphate <=> ATP + 5-Phospho-alpha-D-ribose 1-diphosphate (R01071, EC 2.4.2.17). Catalysed by ATP phosphoribosyltransferase: hisG (BSF38_02378).
(2) 1-(5-Phospho-D-ribosyl)-ATP <=> Phosphoribosyl-AMP. Reaction R04035. No gene is listed for this step.
(3) Phosphoribosyl-AMP <=> 5-(5-Phospho-D-ribosylaminoformimino)-1-(5-phosphoribosyl)-imidazole-4-carboxamide. Phosphoribosyl-AMP + H2O <=> 5-(5-Phospho-D-ribosylaminoformimino)-1-(5-phosphoribosyl)-imidazole-4-carboxamide (R04037, EC 3.5.4.19). Catalysed by phosphoribosyl-AMP cyclohydrolase: hisI (BSF38_00670).
(4) 5-(5-Phospho-D-ribosylaminoformimino)-1-(5-phosphoribosyl)-imidazole-4-carboxamide <=> N-(5'-Phospho-D-1'-ribulosylformimino)-5-amino-1-(5''-phospho-D-ribosyl)-4-imidazolecarboxamide (R04640, EC 5.3.1.16). Catalysed by phosphoribosylformimino-5-aminoimidazole carboxamide ribotide isomerase: hisA_1 (BSF38_00159), hisA_2 (BSF38_04902).
(5) N-(5'-Phospho-D-1'-ribulosylformimino)-5-amino-1-(5''-phospho-D-ribosyl)-4-imidazolecarboxamide <=> D-erythro-1-(Imidazol-4-yl)glycerol 3-phosphate. N-(5'-Phospho-D-1'-ribulosylformimino)-5-amino-1-(5''-phospho-D-ribosyl)-4-imidazolecarboxamide + L-Glutamine <=> D-erythro-1-(Imidazol-4-yl)glycerol 3-phosphate + 1-(5'-Phosphoribosyl)-5-amino-4-imidazolecarboxamide + L-Glutamate (R04558, EC 4.3.2.10). Catalysed by imidazole glycerol-phosphate synthase subunit HisF: hisF (BSF38_04039); imidazole glycerol-phosphate synthase subunit HisH: hisH1 (BSF38_04900).
(6) D-erythro-1-(Imidazol-4-yl)glycerol 3-phosphate <=> 3-(Imidazol-4-yl)-2-oxopropyl phosphate. D-erythro-1-(Imidazol-4-yl)glycerol 3-phosphate <=> 3-(Imidazol-4-yl)-2-oxopropyl phosphate + H2O (R03457, EC 4.2.1.19). Catalysed by imidazoleglycerol-phosphate dehydratase: hisB (BSF38_05473).
(7) 3-(Imidazol-4-yl)-2-oxopropyl phosphate <=> L-Histidinol phosphate. L-Histidinol phosphate + 2-Oxoglutarate <=> 3-(Imidazol-4-yl)-2-oxopropyl phosphate + L-Glutamate (R03243, EC 2.6.1.9). Catalysed by histidinol-phosphate aminotransferase: hisC_2 (BSF38_05474).
(8) L-Histidinol phosphate <=> L-Histidinol. Reaction R03013. No gene is listed for this step.
(9) L-Histidinol <=> L-Histidinal. Reaction R03012. No gene is listed for this step.
(10) L-Histidinal <=> L-Histidine. Reaction R01163. No gene is listed for this step.

## Reaction sequence 15 (genes listed for only part of it)
(1) L-Glutamyl-tRNA(Glu) <=> (S)-4-Amino-5-oxopentanoate. Reaction R04109. No gene is listed for this step.
(2) (S)-4-Amino-5-oxopentanoate <=> 5-Aminolevulinate. Reaction R02272 (hemL_1, hemL_2), as in step 3 of reaction sequence 10.
(3) 5-Aminolevulinate <=> Porphobilinogen. Reaction R00036 (hemB), as in step 4 of reaction sequence 10.
(4) Porphobilinogen <=> Hydroxymethylbilane. Reaction R00084 (hemC), as in step 5 of reaction sequence 10.
(5) Hydroxymethylbilane <=> Uroporphyrinogen III. Reaction R03165 (BSF38_03042, nasF), as in step 6 of reaction sequence 10.
(6) Uroporphyrinogen III <=> Precorrin 2. 2 S-Adenosyl-L-methionine + Uroporphyrinogen III <=> 2 S-Adenosyl-L-homocysteine + Precorrin 2 (R03194, EC 2.1.1.107). Catalysed by uroporphyrinogen III methyltransferase / synthase: nasF.
(7) Precorrin 2 <=> Sirohydrochlorin. Reaction R03947. No gene is listed for this step.
(8) Sirohydrochlorin <=> Siroheme. Siroheme + 2 H+ <=> Fe2+ + Sirohydrochlorin (R02864, EC 4.99.1.4). Catalysed by sirohydrochlorin ferrochelatase: cbiX (BSF38_03912).

## Reaction sequence 16
(1) Ammonia <=> L-Glutamine. ATP + L-Glutamate + Ammonia <=> ADP + Orthophosphate + L-Glutamine (R00253, EC 6.3.1.2). Catalysed by glutamine synthetase: glnA_1 (BSF38_00892), glnA_2 (BSF38_01592).
(2) L-Glutamine <=> Carbamoyl phosphate. 2 ATP + L-Glutamine + HCO3- + H2O <=> 2 ADP + Orthophosphate + L-Glutamate + Carbamoyl phosphate (R00575, EC 6.3.5.5). Catalysed by carbamoyl-phosphate synthase small subunit: carA (BSF38_01496).
(3) Carbamoyl phosphate <=> L-Citrulline. Carbamoyl phosphate + L-Ornithine <=> Orthophosphate + L-Citrulline (R01398, EC 2.1.3.3). Catalysed by ornithine carbamoyltransferase: argF (BSF38_04375).

Name of this pathway: Biosynthesis of secondary metabolites - Paludisphaera borealis
KEGG pathway pbor01110
Class: Pathway map
